Transport, Inner Membrane in Vibrio fluvialis
Subsystem of KBase model GCF_001558415.1, a genome-scale metabolic model of Vibrio fluvialis. It holds 42 reactions and 81 genes.
The model file names no subsystems; reactions are grouped by the subsystem or pathway that their identifiers have in BiGG, VMH, KEGG or MetaCyc, so a group may be only a fragment of its pathway.

reaction | equation | compartment | EC | gene rule | PMID
D-galactose transport via ABC system | H2O [cytosol] + ATP [cytosol] + Galactose [extracellular space] → ADP [cytosol] + Phosphate [cytosol] + H+ [cytosol] + Galactose [cytosol] | several | - | AL536_RS13020 and AL536_RS13025 and AL536_RS13015 | -
Cob(1)alamin transport via ABC system | H2O [cytosol] + ATP [cytosol] + Cbl [extracellular space] → ADP [cytosol] + Phosphate [cytosol] + H+ [cytosol] + Cbl [cytosol] | several | 3.6.3.33 | AL536_RS14280 and AL536_RS14275 and AL536_RS21115 and AL536_RS17760 | -
D-glucosamine transport via PEP:Pyr PTS | Phosphoenolpyruvate [cytosol] + GLUM [extracellular space] ⇌ Pyruvate [cytosol] + D-Glucosamine phosphate [cytosol] | several | - | AL536_RS16365 | -
D-fructose transport via PEP:Pyr PTS | Phosphoenolpyruvate [cytosol] + D-Fructose [extracellular space] ⇌ Pyruvate [cytosol] + D-fructose-1-phosphate [cytosol] | several | - | AL536_RS04750 and AL536_RS16365 and AL536_RS04765 and AL536_RS04250 and AL536_RS04240 and AL536_RS04745 | -
mannitol transport via PEP:Pyr PTS | Phosphoenolpyruvate [cytosol] + D-Mannitol [extracellular space] ⇌ Pyruvate [cytosol] + D-mannitol-1-phosphate [cytosol] | several | - | AL536_RS00360 and AL536_RS16365 | -
maltose transport via PEP:Pyr PTS | Phosphoenolpyruvate [cytosol] + Maltose [extracellular space] ⇌ Pyruvate [cytosol] + maltose-6-phosphate [cytosol] | several | - | (AL536_RS06105 and AL536_RS04085 and AL536_RS11615 and AL536_RS07285) or (AL536_RS10520 and AL536_RS16365) | -
sucrose transport via PEP:Pyr PTS | Phosphoenolpyruvate [cytosol] + Sucrose [extracellular space] ⇌ Pyruvate [cytosol] + 6-Phosphosucrose [cytosol] | several | - | AL536_RS11595 and AL536_RS16365 | -
Galactitol transport via PEP:Pyr PTS | Phosphoenolpyruvate [cytosol] + Dulcose [extracellular space] ⇌ Pyruvate [cytosol] + Galactitol 1-phosphate [cytosol] | several | - | AL536_RS16365 | -
N-Acetyl-D-glucosamine transport via PEP:Pyr PTS | Phosphoenolpyruvate [cytosol] + N-Acetyl-D-glucosamine [extracellular space] ⇌ Pyruvate [cytosol] + N-Acetyl-D-glucosamine 6-phosphate [cytosol] | several | - | AL536_RS16210 and AL536_RS16365 | -
arbutin transport via PEP:Pyr PTS | Phosphoenolpyruvate [cytosol] + Ursin [extracellular space] ⇌ Pyruvate [cytosol] + Arbutin-6P [cytosol] | several | - | AL536_RS16365 | -
D-sorbitol transport via PEP:Pyr PTS | Phosphoenolpyruvate [cytosol] + Sorbitol [extracellular space] ⇌ Pyruvate [cytosol] + Sorbitol 6-phosphate [cytosol] | several | - | AL536_RS16365 | -
D-mannose transport via PEP:Pyr PTS | Phosphoenolpyruvate [cytosol] + D-Mannose [extracellular space] ⇌ Pyruvate [cytosol] + D-mannose-6-phosphate [cytosol] | several | - | AL536_RS16365 | -
D-glucose transport via PEP:Pyr PTS | D-Glucose [extracellular space] + Phosphoenolpyruvate [cytosol] ⇌ Pyruvate [cytosol] + D-glucose-6-phosphate [cytosol] | several | - | (AL536_RS16370 and AL536_RS10530) or (AL536_RS16370 and AL536_RS10530 and AL536_RS16365) or AL536_RS10520 | -
trehalose transport via PEP:Pyr PTS | Phosphoenolpyruvate [cytosol] + TRHL [extracellular space] ⇌ Pyruvate [cytosol] + Trehalose 6-phosphate [cytosol] | several | - | AL536_RS16520 and AL536_RS16365 | -
ATP phosphohydrolase (glycerol-3-phosphate-importing) | H2O [cytosol] + ATP [cytosol] + Glycerol-3-phosphate [extracellular space] → ADP [cytosol] + Phosphate [cytosol] + H+ [cytosol] + Glycerol-3-phosphate [cytosol] | several | 3.6.3.20, 7.6.2.j | AL536_RS13175 or AL536_RS13190 or AL536_RS13180 or AL536_RS13185 | -
Na+/glutamate symport | L-Glutamate [extracellular space] + Na+ [extracellular space] ⇌ L-Glutamate [cytosol] + Na+ [cytosol] | several | - | AL536_RS05930 and AL536_RS00435 and AL536_RS16780 and AL536_RS14830 and AL536_RS07240 | -
Succintate transport via proton symport (3 H) | Succinate [extracellular space] + 3 H+ [extracellular space] ⇌ Succinate [cytosol] + 3 H+ [cytosol] | several | - | AL536_RS21500 | -
nonpolar-amino-acid-transporting ATPase | H2O [cytosol] + ATP [cytosol] + L-Methionine [extracellular space] → ADP [cytosol] + Phosphate [cytosol] + L-Methionine [cytosol] + H+ [cytosol] | several | 3.6.3.22 | AL536_RS16550 and AL536_RS16545 and AL536_RS05125 | -
ATP phosphohydrolase (polar-amino-acid-importing) | H2O [cytosol] + ATP [cytosol] + L-Histidine [extracellular space] → ADP [cytosol] + Phosphate [cytosol] + H+ [cytosol] + L-Histidine [cytosol] | several | 3.6.3.21 | AL536_RS15230 | -
ATP phosphohydrolase (taurine-importing) | H2O [cytosol] + ATP [cytosol] + Taurine [extracellular space] → ADP [cytosol] + Phosphate [cytosol] + H+ [cytosol] + Taurine [cytosol] | several | 3.6.3.36, 3.A.1.17.- | AL536_RS13885 | -
spermidine transport via ABC system | H2O [cytosol] + ATP [cytosol] + Spermidine [extracellular space] → ADP [cytosol] + Phosphate [cytosol] + H+ [cytosol] + Spermidine [cytosol] | several | 3.6.3.31 | AL536_RS13430 and AL536_RS06840 and AL536_RS13420 and AL536_RS13425 and AL536_RS06130 and AL536_RS13440 and AL536_RS06835 and AL536_RS07550 and AL536_RS13435 | -
Pantothenate sodium symporter | PAN [extracellular space] + Na+ [extracellular space] ⇌ PAN [cytosol] + Na+ [cytosol] | several | - | AL536_RS04930 | -
D-methionine transport via ABC system | H2O [cytosol] + ATP [cytosol] + D-Methionine [extracellular space] → ADP [cytosol] + Phosphate [cytosol] + H+ [cytosol] + D-Methionine [cytosol] | several | 7.4.2.j | AL536_RS16550 and AL536_RS16545 and AL536_RS05125 | -
L-asparate transport via proton symport (3 H) | L-Aspartate [extracellular space] + 3 H+ [extracellular space] ⇌ L-Aspartate [cytosol] + 3 H+ [cytosol] | several | - | AL536_RS21500 | -
ATP phosphohydrolase (polar-amino-acid-importing) | H2O [cytosol] + ATP [cytosol] + L-Lysine [extracellular space] → ADP [cytosol] + Phosphate [cytosol] + L-Lysine [cytosol] + H+ [cytosol] | several | 3.6.3.21 | AL536_RS15240 and AL536_RS07055 and AL536_RS00280 | -
putrescine transport via ABC system | H2O [cytosol] + ATP [cytosol] + Putrescine [extracellular space] → ADP [cytosol] + Phosphate [cytosol] + H+ [cytosol] + Putrescine [cytosol] | several | 3.6.3.31 | AL536_RS13430 and AL536_RS06840 and AL536_RS13420 and AL536_RS13425 and AL536_RS06130 and AL536_RS13440 and AL536_RS06835 and AL536_RS07550 and AL536_RS13435 | -
3-phenylpropionate transport via proton symport, reversible | H+ [extracellular space] + Phenylpropanoate [extracellular space] ⇌ H+ [cytosol] + Phenylpropanoate [cytosol] | several | - | AL536_RS19420 | -
L-arabinose transport via ABC system | H2O [cytosol] + ATP [cytosol] + L-Arabinose [extracellular space] → ADP [cytosol] + Phosphate [cytosol] + H+ [cytosol] + L-Arabinose [cytosol] | several | - | AL536_RS20610 or AL536_RS20605 or AL536_RS20600 | -
ATP phosphohydrolase (disaccharide-importing) | H2O [cytosol] + ATP [cytosol] + Amylotriose [extracellular space] → ADP [cytosol] + Phosphate [cytosol] + H+ [cytosol] + Amylotriose [cytosol] | several | 3.6.3.18 | (AL536_RS06105 and AL536_RS04085 and AL536_RS11615 and AL536_RS07285) or (AL536_RS01140 and AL536_RS01150 and AL536_RS01135 and AL536_RS01145) | -
ATP phosphohydrolase (polar-amino-acid-importing) | H2O [cytosol] + ATP [cytosol] + L-Aspartate [extracellular space] → ADP [cytosol] + Phosphate [cytosol] + L-Aspartate [cytosol] + H+ [cytosol] | several | 3.6.3.21 | AL536_RS13965 and AL536_RS13955 | -
Maltose-ABC transport | H2O [cytosol] + ATP [cytosol] + Maltose [extracellular space] → ADP [cytosol] + Phosphate [cytosol] + H+ [cytosol] + Maltose [cytosol] | several | 3.6.3.18, 3.6.3.19, 3.A.1.1.- | (AL536_RS06105 and AL536_RS04085 and AL536_RS11615 and AL536_RS07285) or AL536_RS01135 or (AL536_RS01140 and AL536_RS01150 and AL536_RS01145) | -
ATP phosphohydrolase (polar-amino-acid-importing) | H2O [cytosol] + ATP [cytosol] + L-Glutamate [extracellular space] → ADP [cytosol] + Phosphate [cytosol] + L-Glutamate [cytosol] + H+ [cytosol] | several | 3.6.3.21 | AL536_RS13965 and AL536_RS13955 | -
Glycine betaine transport via ABC system | H2O [cytosol] + ATP [cytosol] + BET [extracellular space] → ADP [cytosol] + Phosphate [cytosol] + H+ [cytosol] + BET [cytosol] | several | 3.A.1.12.- | (AL536_RS01585 and AL536_RS20505) or (AL536_RS01575 and AL536_RS20515) | -
formate transport in via proton symport | Formate [extracellular space] + H+ [extracellular space] ⇌ Formate [cytosol] + H+ [cytosol] | several | - | AL536_RS12230 and AL536_RS03765 | -
nonpolar-amino-acid-transporting ATPase | H2O [cytosol] + ATP [cytosol] + L-Proline [extracellular space] → ADP [cytosol] + Phosphate [cytosol] + H+ [cytosol] + L-Proline [cytosol] | several | 3.6.3.22 | (AL536_RS01585 and AL536_RS20505) or (AL536_RS01575 and AL536_RS20515) | -
ATP phosphohydrolase (polar-amino-acid-importing) | H2O [cytosol] + ATP [cytosol] + L-Arginine [extracellular space] → ADP [cytosol] + Phosphate [cytosol] + L-Arginine [cytosol] + H+ [cytosol] | several | 3.6.3.21, 3.A.1.3.- | AL536_RS06480 | -
arginine/ornithine antiporter | L-Arginine [extracellular space] + Ornithine [cytosol] ⇌ L-Arginine [cytosol] + Ornithine [extracellular space] | several | - | AL536_RS21495 and AL536_RS18640 and AL536_RS05855 and AL536_RS01050 | -
ornithine transport via ABC system | H2O [cytosol] + ATP [cytosol] + Ornithine [extracellular space] → ADP [cytosol] + Phosphate [cytosol] + Ornithine [cytosol] + H+ [cytosol] | several | 3.6.3.21 | AL536_RS15240 and AL536_RS07055 and AL536_RS00280 | -
monosaccharide-transporting ATPase | H2O [cytosol] + ATP [cytosol] + D-Ribose [extracellular space] → ADP [cytosol] + Phosphate [cytosol] + H+ [cytosol] + D-Ribose [cytosol] | several | 3.6.3.17 | AL536_RS06640 and AL536_RS06645 and AL536_RS06650 and AL536_RS06045 and AL536_RS06655 | -
maltohexaose transport via ABC system | H2O [cytosol] + ATP [cytosol] + Maltohexaose [extracellular space] → ADP [cytosol] + Phosphate [cytosol] + H+ [cytosol] + Maltohexaose [cytosol] | several | - | (AL536_RS06105 and AL536_RS04085 and AL536_RS11615 and AL536_RS07285) or AL536_RS01145 or AL536_RS01150 or AL536_RS01135 or AL536_RS01140 | -
thiamine transport via ABC system | H2O [cytosol] + ATP [cytosol] + Thiamin [extracellular space] → ADP [cytosol] + Phosphate [cytosol] + H+ [cytosol] + Thiamin [cytosol] | several | 7.6.2.p | AL536_RS22275 and AL536_RS22270 and AL536_RS22265 | -
manganese transport in via proton symport | Mn2+ [extracellular space] + H+ [extracellular space] → Mn2+ [cytosol] + H+ [cytosol] | several | 2.A.55.-.- | - | -